Model Exported from COBRA Toolbox (emilpaulitz/PCM): Pyruvate metabolism
Organism: an organism or community that the file does not name
22 reactions and 8 genes.

reaction | equation | compartment | EC | gene rule | PMID
succinate:quinone oxidoreductase | Succinate + Quinone + 0.447002 prot_standard -> 2 H+, proton + Hydroquinone + Fumarate | chloroplast | 1.3.5.1 | - | -
pyruvate:pyruvate acetaldehydetransferase (decarboxylating); | 2 Pyruvate + H+, proton + 1.04377 prot_G00900 -> 2-Acetolactate + CO2, carbon dioxide | chloroplast | 2.2.1.6 | ATSah_0_3G44010 | -
acetaldehyde:NAD+ oxidoreductase (CoA-acetylating) (reversible) | NADH + [FA0705] CoA 2:0 [Acetyl coenzyme A] + H+, proton + 0.447002 prot_standard -> Acetaldehyde + CoA + NAD+ | chloroplast | 1.2.1.10 | - | -
acetaldehyde:NAD+ oxidoreductase (CoA-acetylating) | Acetaldehyde + CoA + NAD+ + 0.447002 prot_standard -> NADH + [FA0705] CoA 2:0 [Acetyl coenzyme A] + H+, proton | chloroplast | 1.2.1.10 | - | -
acetyl-CoA:3-methyl-2-oxobutanoate C-acetyltransferase (thioester-hydrolysing, carboxymethyl-forming); | H2O, water + [FA0705] CoA 2:0 [Acetyl coenzyme A] + 3-Methyl-2-oxobutanoate + 0.0353488 prot_G00359 -> H+, proton + alpha-Isopropylmalate + CoA | chloroplast | 2.3.3.13 | ATSah_0_1G27070 | -
(S)-malate:NADP+ oxidoreductase (reversible) | NADPH + Oxaloacetate + H+, proton + 0.00736568 prot_G01258 -> NADP+ + Malate | chloroplast | 1.1.1.82 | ATSah_0_5G56550 | -
(S)-malate:NAD+ oxidoreductase (decarboxylating) | Malate + NAD+ + 0.447002 prot_standard -> NADH + Pyruvate + CO2, carbon dioxide | chloroplast | 1.1.1.38, 1.1.1.39 | - | -
ATP:pyruvate,water phosphotransferase | H2O, water + Adenosine 5-triphosphate + Pyruvate + 0.447002 prot_standard -> Adenosine 5-monophosphate + Orthophosphate + Phosphoenolpyruvate + 2 H+, proton | chloroplast | 2.7.9.2 | - | -
phosphate:oxaloacetate carboxy-lyase (adding phosphate;phosphoenolpyruvate-forming) | Orthophosphate + Oxaloacetate + H+, proton + 0.447002 prot_standard -> H2O, water + Phosphoenolpyruvate + CO2, carbon dioxide | chloroplast | 4.1.1.31 | - | -
pyruvaldehyde:NAD+ oxidoreductase; | H2O, water + Methylglyoxal + NAD+ + 0.447002 prot_standard -> NADH + Pyruvate + 2 H+, proton | chloroplast | 1.2.1.22, 1.2.1.23 | - | -
pyruvate:carbon-dioxide ligase (ADP-forming) | Adenosine 5-triphosphate + Pyruvate + Bicarbonate + 0.447002 prot_standard -> Adenosine 5-diphosphate + Orthophosphate + Oxaloacetate + H+, proton | chloroplast | 6.4.1.1 | - | -
(R)-S-Lactoylglutathione methylglyoxal-lyase (isomerizing) (reversible) | Glutathione + H+, proton + Methylglyoxal + 0.00597787 prot_Q8W593 -> (R)-S-Lactoylglutathione | chloroplast | 4.4.1.5 | At1g67280 | -
(R)-S-Lactoylglutathione methylglyoxal-lyase (isomerizing) | (R)-S-Lactoylglutathione + 0.153322 prot_Q8W593 -> Glutathione + H+, proton + Methylglyoxal | chloroplast | 4.4.1.5 | At1g67280 | -
2-oxopropanal:NADP+ oxidoreductase | H2O, water + NADP+ + Methylglyoxal + 0.447002 prot_standard -> NADPH + Pyruvate + 2 H+, proton | chloroplast | 1.2.1.49 | - | -
acetaldehyde:NAD+ oxidoreductase | H2O, water + Acetaldehyde + NAD+ + 0.0696447 prot_Q8W033 -> Acetate + NADH + 2 H+, proton | chloroplast | 1.2.1.3, 1.2.1.5 | At4g34240 | -
acetaldehyde:NADP+ oxidoreductase | H2O, water + NADP+ + Acetaldehyde + 0.447002 prot_standard -> Acetate + NADPH + 2 H+, proton | chloroplast | 1.2.1.4, 1.2.1.5 | - | -
(S)-malate hydro-lyase (fumarate-forming) (reversible) | H2O, water + Fumarate + 0.447002 prot_standard -> Malate | chloroplast | 4.2.1.2 | - | -
(S)-malate:NADP+ oxidoreductase | NADP+ + Malate + 0.00736568 prot_G01258 -> NADPH + Oxaloacetate + H+, proton | chloroplast | 1.1.1.82 | ATSah_0_5G56550 | -
(S)-malate hydro-lyase (fumarate-forming) | Malate + 0.447002 prot_standard -> H2O, water + Fumarate | chloroplast | 4.2.1.2 | - | -
acetyl-CoA:3-methyl-2-oxobutanoate C-acetyltransferase (thioester-hydrolysing, carboxymethyl-forming); | H2O, water + [FA0705] CoA 2:0 [Acetyl coenzyme A] + 3-Methyl-2-oxobutanoate + 0.0350068 prot_G00124 -> H+, proton + alpha-Isopropylmalate + CoA | chloroplast | 2.3.3.13 | ATSah_0_1G66120 | -
acetyl-CoA:3-methyl-2-oxobutanoate C-acetyltransferase (thioester-hydrolysing, carboxymethyl-forming); | H2O, water + [FA0705] CoA 2:0 [Acetyl coenzyme A] + 3-Methyl-2-oxobutanoate + 0.0282272 prot_G01213 -> H+, proton + alpha-Isopropylmalate + CoA | chloroplast | 2.3.3.13 | ATSah_0_5G29620 | -
acetyl-CoA:3-methyl-2-oxobutanoate C-acetyltransferase (thioester-hydrolysing, carboxymethyl-forming); | H2O, water + [FA0705] CoA 2:0 [Acetyl coenzyme A] + 3-Methyl-2-oxobutanoate + 0.0279278 prot_G01552 -> H+, proton + alpha-Isopropylmalate + CoA | chloroplast | 2.3.3.13 | ATSah_0_5G29630 | -

Genes: ATSah_0_3G44010, ATSah_0_5G56550, At4g34240, ATSah_0_1G27070, ATSah_0_1G66120, ATSah_0_5G29620, ATSah_0_5G29630, At1g67280